One subsystem of 438033.10 (emmamglass/ProbioticsAndWomensHealth), a genome-scale metabolic model of Ruminococcus gauvreauii: 13 reactions and 16 genes.
The model file names no subsystems; reactions are grouped by the subsystem or pathway that their identifiers have in BiGG, VMH, KEGG or MetaCyc, so a group may be only a fragment of its pathway.
The model names genes by KEGG entries, such as rob:CK5_23160. These are probably homologs, not this organism's own genes.

reaction | equation | compartment | EC | gene rule | PMID
Gtp 8,9-Hydrolase | H2O + GTP → Formamidopyrimidine nucleoside triphosphate + H+ | cytosol | 3.5.4.16 | rob:CK5_23160 or str:Sterm_2941 | -
Formamidopyrimidine Nucleoside Triphosphate Amidohydrolase | H2O + Formamidopyrimidine nucleoside triphosphate ⇌ Formate + 2,5-Diaminopyrimidine nucleoside triphosphate + H+ | cytosol | 3.5.4.16 | rob:CK5_23160 or str:Sterm_2941 | -
2,5-Diaminopyrimidine Nucleoside Triphosphate Mutase | 2,5-Diaminopyrimidine nucleoside triphosphate ⇌ 2,5-Diamino-6-(5'-triphosphoryl-3',4'-trihydroxy-2'-oxopentyl)- amino-4-oxopyrimidine | cytosol | 3.5.4.16 | rob:CK5_23160 or str:Sterm_2941 | -
2-Amino-4-Hydroxy-6-(Erythro-1,2,3-Trihydroxypropyl) Dihydropteridine Triphosphate Hydrolase | 2,5-Diamino-6-(5'-triphosphoryl-3',4'-trihydroxy-2'-oxopentyl)- amino-4-oxopyrimidine → 7,8-Dihydroneopterin 3'-triphosphate + H2O | cytosol | 3.5.4.16 | rob:CK5_23160 or str:Sterm_2941 | -
2-Amino-4-Hydroxy-6-(Erythro-1,2,3-Trihydroxypropyl) Dihydropteridine Triphosphate Phosphohydrolase (Alkaline Optimum) | 3 H2O + 7,8-Dihydroneopterin 3'-triphosphate → 3 Phosphate + 2 H+ + Dihydroneopterin | cytosol | 3.1.3.1 | pmo:Pmob_1448 | -
Dihydroneopterin Aldolase | Dihydroneopterin ⇌ Glycolaldehyde + 6-hydroxymethyl dihydropterin | cytosol | 4.1.2.25 | rum:CK1_08030 | -
2-amino-4-hydroxy-6-hydroxymethyldihydropteridine diphosphokinase | 6-hydroxymethyl dihydropterin + ATP ⇌ 2-Amino-4-hydroxy-6-hydroxymethyl-7-8-dihydropteridinediphosphate + AMP + 2 H+ | cytosol | 2.7.6.3 | rum:CK1_08030 | -
(2-amino-4-hydroxy-7,8-dihydropteridin-6-yl)methyl-diphosphate:4-aminobenzoate 2-amino-4-hydroxydihydropteridine-6-methenyltransferase | ABEE + 2-Amino-4-hydroxy-6-hydroxymethyl-7-8-dihydropteridinediphosphate → PPi + Dihydropteroate | cytosol | 2.5.1.15 | rob:CK5_23140 | -
7,8-dihydrofolate synthetase | Dihydropteroate + ATP + L-Glutamate → Dihydrofolate + ADP + Phosphate + H+ | cytosol | 6.3.2.12, 6.3.2.17 | rob:CK5_29960 or blau:DQQ01_02335 | -
2-Amino-4-hydroxy-6-hydroxymethyl-7,8-dihydropteridine:4- | ABEE + 6-hydroxymethyl dihydropterin ⇌ H2O + Dihydropteroate | cytosol | 2.5.1.15 | rob:CK5_23140 | -
Aminodeoxychorismate Synthase | L-Glutamine + Chorismate ⇌ ADC + L-Glutamate | cytosol | 2.6.1.85 | blau:DQQ01_01905 or bhan:CGC63_06840 or hco:LOKO_02855 | -
Aminodeoxychorismate Lyase | ADC → Pyruvate + H+ + ABEE | cytosol | 4.1.3.38 | elm:ELI_1094 | -
Molybdenum Cofactor Biosynthesis Protein 1 | H2O + GTP → 8-amino-2,12,12-trihydroxy-4,4a,5a,6,9,10,11,11a,12,12a-decahydro-[1,3,2]dioxaphosphinino[4',5':5,6]pyrano[3,2-g]pteridine 2-oxide + PPi + H+ | cytosol | 4.1.99.18 | rob:CK5_01190 or jme:EEW87_004850 or cbei:LF65_03645 or mrd:Mrad2831_2586 or mtuh:I917_06110 | -

Subsystem: Folate biosynthesis